Arnold2014_fum2_Cold_Loopless_tpt2 (HAHerrmann/FluxSamplingCol0Fum2): photorespiration
Organism: Arabidopsis thaliana
11 reactions and 29 genes.

1. RuBisCO (RBO_h), EC 4.1.1.39
   Ribulose 1,5-bisphosphate + O2, oxygen -> 2 H+, proton + 2-Phosphoglycolate + 3-Phosphoglycerate  (chloroplast)
   Genes: 8*(rbcL) and 8*(RBCS1B or RBCS2B or RBCS1A or RBCS3B) Closed in the default model.

2. PGCA phosphorylase (PGP_h), EC 3.1.3.18
   H2O, water + 2-Phosphoglycolate -> Orthophosphate + Glycolate  (chloroplast)
   Genes: PGLP1 or AT5G36790 or PGLP2 Closed in the default model.

3. Catalase (CAT_p), EC 1.11.1.6
   2 Hydrogen peroxide -> 2 H2O, water + O2, oxygen  (peroxisome)
   Genes: 4*(CAT3 or CAT1 or CAT2) Closed in the default model.

4. GCA oxidase (GCAO_p), EC 1.1.3.15
   O2, oxygen + Glycolate -> Hydrogen peroxide + Glyoxylate  (peroxisome)
   Genes: GOX1 or GOX2 or HAOX2 or GOX3 Closed in the default model.

5. Mal dehydrogenase (MalDH1_p), EC 1.1.1.37
   NAD+ + Malate -> NADH + Oxaloacetate + H+, proton  (peroxisome)
   Genes: PMDH1 or PMDH2 Closed in the default model.

6. GCEA dehydrogenase (GCEADH_p), EC 1.1.1.29
   NADH + Hydroxypyruvate + H+, proton -> NAD+ + Glycerate  (peroxisome)
   Genes: HPR Closed in the default model.

7. GCEA kinase (GCEAK_h), EC 2.7.1.31
   ATP + Glycerate -> 3-Phosphoglycerate + ADP + H+, proton  (chloroplast)
   Genes: AT1G80380 Closed in the default model.

8. Gly dehydrogenase (GlyDH_m), EC 1.4.4.2
   Glycine + H+, proton + Lipoylprotein -> Aminomethyldihydrolipoylprotein + CO2, carbon dioxide  (mitochondrion)
   Genes: 2*(GLDP1 or GLDP2)

9. Aminomethyltransferase (AMT_m), EC 2.1.2.10
   5,6,7,8-Tetrahydrofolate + Aminomethyldihydrolipoylprotein -> Dihydrolipolprotein + 5,10-Methylenetetrahydrofolate + Ammonia  (mitochondrion)
   Genes: AT1G11860

10. DHL dehydrogenase (DHLDH1_m), EC 1.8.1.4
   Dihydrolipolprotein + NAD+ -> H+, proton + Lipoylprotein + NADH  (mitochondrion)
   Genes: 2*(mtLPD1 or mtLPD2)

11. Gly hydroxymethyltransferase (GlyHMT_m), EC 2.1.2.1
   Glycine + H2O, water + 5,10-Methylenetetrahydrofolate <-> Serine + 5,6,7,8-Tetrahydrofolate  (mitochondrion)
   Genes: 4*(SHM1 or SHM2)